# Cardiolipin Biosynthesis CL(i-12:0/i-20:0/a-25:0/i-12:0)[rac] (PW614845)

Organism: Bos taurus
Category: Metabolic
Propagated by homology from PW500857

## Reactions among these elements
1. Dihydroxyacetone phosphate + NADH => Glycerol 3-phosphate + NAD; catalyst: Glycerol-3-phosphate dehydrogenase [NAD(+)], cytoplasmic (GPD1)
2. Isododecanoyl-CoA + Glycerol 3-phosphate => Coenzyme A + LysoPA(i-12:0/0:0); catalyst: Glycerol-3-phosphate acyltransferase
3. LysoPA(i-12:0/0:0) + Isoeicosanoyl-CoA => PA(i-12:0/i-20:0) + Coenzyme A; catalyst: 1-Acyl-sn-glycerol-3-phosphate acyltransferase epsilon
4. Cytidine triphosphate + PA(i-12:0/i-20:0) => Pyrophosphate + CDP-DG(i-12:0/i-20:0); catalyst: Phosphatidate cytidylyltransferase 2
5. CDP-DG(i-12:0/i-20:0) + Glycerol 3-phosphate => PGP(i-12:0/i-20:0) + Cytidine monophosphate; catalyst: CDP-diacylglycerol--glycerol-3-phosphate 3-phosphatidyltransferase, mitochondrial

## Proteins
Glycerol-3-phosphate dehydrogenase [NAD(+)], cytoplasmic (GPD1, Q5EA88); Glycerol-3-phosphate dehydrogenase [NAD(+)], cytoplasmic (GPD1, Q2HJE6); Phosphatidate cytidylyltransferase 2 (CDS2, A0JNC1); CDP-diacylglycerol--glycerol-3-phosphate 3-phosphatidyltransferase, mitochondrial (PGS1, Q2KJ28); Glycerol-3-phosphate acyltransferase; 1-Acyl-sn-glycerol-3-phosphate acyltransferase epsilon; Phosphatidylglycerophosphatase and protein-tyrosine phosphatase 1; Cardiolipin synthase

## Genes in the diagram
GPAM, AGPAT4, PTPMT1, CRLS1

## Metabolites
CDP-DG(a-25:0/i-12:0); CDP-DG(i-12:0/i-20:0); Coenzyme A; Cytidine monophosphate; Cytidine triphosphate; Dihydroxyacetone phosphate; Glycerol 3-phosphate; Hydrogen Ion; Isododecanoyl-CoA; Isoeicosanoyl-CoA; LysoPA(i-12:0/0:0); NAD; NADH; PA(i-12:0/i-20:0); PG(16:0/16:0); PGP(i-12:0/i-20:0); Phosphate; Pyrophosphate; Water

## Description
Cardiolipin (CL) is an important component of the inner mitochondrial membrane where it constitutes about 20% of the total lipid composition. It is essential for the optimal function of numerous enzymes that are involved in mitochondrial energy metabolism (Wikipedia). Cardiolipin biosynthesis occurs mainly in the mitochondria, but there also exists an alternative synthesis route for CDP-diacylglycerol that takes place in the endoplasmic reticulum. This second route may supplement this pathway. All membrane-localized enzymes are coloured dark green in the image. First, dihydroxyacetone phosphate (or glycerone phosphate) from glycolysis is used by the cytosolic enzyme glycerol-3-phosphate dehydrogenase [NAD(+)] to synthesize sn-glycerol 3-phosphate. Second, the mitochondrial outer membrane enzyme glycerol-3-phosphate acyltransferase esterifies an acyl-group to the sn-1 position of sn-glycerol 3-phosphate to form 1-acyl-sn-glycerol 3-phosphate (lysophosphatidic acid or LPA). Third, the enzyme 1-acyl-sn-glycerol-3-phosphate acyltransferase converts LPA into phosphatidic acid (PA or 1,2-diacyl-sn-glycerol 3-phosphate) by esterifying an acyl-group to the sn-2 position of the glycerol backbone. PA is then transferred to the inner mitochondrial membrane to continue cardiolipin synthesis. Fourth, magnesium-dependent phosphatidate cytidylyltransferase catalyzes the conversion of PA into CDP-diacylglycerol. Fifth, CDP-diacylglycerol--glycerol-3-phosphate 3-phosphatidyltransferase synthesizes phosphatidylglycerophosphate (PGP). Sixth, phosphatidylglycerophosphatase and protein-tyrosine phosphatase dephosphorylates PGP to form phosphatidylglycerol (PG). Last, cardiolipin synthase catalyzes the synthesis of cardiolipin by transferring a phosphatidyl group from a second CDP-diacylglycerol to PG. It requires a divalent metal cation cofactor.